A KEGG organism pathway
Organism: Sphingobacterium sp. R2 (Prokaryotes > Bacteria > Bacteroidota > Sphingobacterium)
Genes are placed on KEGG's reference pathway by orthology. The organism may not use every step.
Only part of this genome's gene assignments is listed here.

Reactions:
- D-Glucose 1-phosphate => dTDP-glucose. dTTP + D-Glucose 1-phosphate <=> Diphosphate + dTDP-glucose (R02328, EC 2.7.7.24). Catalysed by glucose-1-phosphate thymidylyltransferase: rfbA (VXM68_06730).
- dTDP-glucose => dTDP-4-oxo-6-deoxy-D-glucose. dTDP-glucose <=> dTDP-4-oxo-6-deoxy-D-glucose + H2O (R06513, EC 4.2.1.46). Catalysed by dTDP-glucose 4,6-dehydratase: rfbB (VXM68_06715).

Name of this pathway: Acarbose and validamycin biosynthesis - Sphingobacterium sp. R2
KEGG pathway sprz00525
Class: Metabolism > Biosynthesis of other secondary metabolites
